One subsystem of bsubtilis (hollowjellyfish0405/GEM-Analysis-gapseq-AlphaGEM-Zebrafish), a genome-scale metabolic model of an organism or community that the file does not name: 14 reactions and 9 genes.

1. 5-Methyltetrahydrofolate:L-homocysteine S-methyltransferase, EC 2.1.1.13
   Homocysteine + 5-Methyltetrahydrofolate => L-Methionine + Tetrahydrofolate  (cytosol)

2. 5,6,7,8-Tetrahydrofolate:NAD+ oxidoreductase, EC 1.5.1.3, 1.5.1.4
   NAD + Tetrahydrofolate <=> H+ + NADH + Dihydrofolate  (cytosol)
   Genes: (sp_O34521_O34521 or sp_P20166_P20166 or sp_P39816_P39816 or sp_P54715_P54715) and sp_P11045_P11045

3. 5,6,7,8-Tetrahydrofolate:NADP+ oxidoreductase, EC 1.5.1.3, 1.5.1.4
   NADP + Tetrahydrofolate <=> H+ + NADPH + Dihydrofolate  (cytosol)
   Genes: (sp_O34521_O34521 or sp_P20166_P20166 or sp_P39816_P39816 or sp_P54715_P54715) and sp_P11045_P11045

4. Dihydrofolate:NAD+ oxidoreductase, EC 1.5.1.3, 1.5.1.4
   NAD + Dihydrofolate <=> H+ + NADH + Folate  (cytosol)
   Genes: (sp_O34521_O34521 or sp_P20166_P20166 or sp_P39816_P39816 or sp_P54715_P54715) and sp_P11045_P11045

5. Dihydrofolate:NADP+ oxidoreductase, EC 1.5.1.3, 1.5.1.4
   H+ + NADPH + Folate => NADP + Dihydrofolate  (cytosol)
   Genes: (sp_O34521_O34521 or sp_P20166_P20166 or sp_P39816_P39816 or sp_P54715_P54715) and sp_P11045_P11045

6. 5,6,7,8-tetrahydrofolate:NADP+ oxidoreductase, EC 1.5.1.3, 1.5.1.4
   2 H+ + 2 NADPH + Folate => 2 NADP + Tetrahydrofolate  (cytosol)
   Genes: (sp_O34521_O34521 or sp_P20166_P20166 or sp_P39816_P39816 or sp_P54715_P54715) and sp_P11045_P11045

7. 5,10-Methylenetetrahydrofolate:glycine hydroxymethyltransferase, EC 2.1.2.1
   H2O + Glycine + 5-10-Methylenetetrahydrofolate <=> L-Serine + Tetrahydrofolate  (cytosol)
   Genes: sp_P39148_P39148

8. 5,10-methylenetetrahydromethanopterin:glycine hydroxymethyltransferase, EC 2.1.2.1
   L-Serine + H4MPT => H2O + Glycine + 5,10-Methylenetetrahydromethanopterin  (cytosol)
   Genes: sp_P39148_P39148 Closed in the default model.

9. TMDSf, EC 2.1.1.45
   5-10-Methylenetetrahydrofolate + dUMP + FMNH2 <=> H+ + FMN + Tetrahydrofolate + dTMP  (cytosol)
   Genes: sp_P11044_P11044

10. 5,6,7,8-Tetrahydrofolate:NAD+ oxidoreductase, EC 1.5.1.3, 1.5.1.4
   2 H+ + 2 NADH + Folate => 2 NAD + Tetrahydrofolate  (cytosol)
   Genes: (sp_O34521_O34521 or sp_P20166_P20166 or sp_P39816_P39816 or sp_P54715_P54715) and sp_P11045_P11045

11. 5,10-methylenetetrahydrofolate:NADP+ oxidoreductase, EC 1.5.1.5
   NADP + 5-10-Methylenetetrahydrofolate <=> NADPH + 5-10-Methenyltetrahydrofolate  (cytosol)
   Genes: sp_P54382_P54382

12. 5,10-Methenyltetrahydrofolate 5-hydrolase(decyclizing), EC 3.5.4.9
   H2O + 5-10-Methenyltetrahydrofolate <=> H+ + 10-Formyltetrahydrofolate  (cytosol)
   Genes: sp_P54382_P54382

13. 5,10-Methylenetetrahydrofolate:dUMP C-methyltransferase, EC 2.1.1.45
   5-10-Methylenetetrahydrofolate + dUMP => Dihydrofolate + dTMP  (cytosol)
   Genes: sp_P11044_P11044

14. 5-methyltetrahydropteroyltri-L-glutamate:L-selenohomocysteine Se-methyltransferase, EC 2.1.1.14
   5-Methyltetrahydropteroyltri-L-glutamate + Selenohomocysteine <=> Tetrahydropteroyltri-L-glutamate + Selenomethionine  (cytosol)
   Genes: sp_P80877_P80877

Subsystem: N10-formyl-tetrahydrofolate biosynthesis